# Folate biosynthesis - Helicobacter pylori B38
KEGG pathway hpb00790
Organism: Helicobacter pylori B38 (Prokaryotes > Bacteria > Campylobacterota > Helicobacter)
Derived from the reference map by orthology, which does not show that the pathway is active here.
Only part of this genome's gene assignments is listed here.
Class: Metabolism > Metabolism of cofactors and vitamins

[PreQ1 biosynthesis, GTP => 7-Aminomethyl-7-deazaguanine (module M00988, complete in this genome)]
Step 1: GTP => Formamidopyrimidine nucleoside triphosphate. GTP + H2O <=> Formamidopyrimidine nucleoside triphosphate (R00428, EC 3.5.4.16). Catalysed by GTP cyclohydrolase IA: folE (HELPY_0912); GTP cyclohydrolase I: HELPY_0945.
Step 2: Formamidopyrimidine nucleoside triphosphate => 2,5-Diaminopyrimidine nucleoside triphosphate. Formamidopyrimidine nucleoside triphosphate + H2O <=> 2,5-Diaminopyrimidine nucleoside triphosphate + Formate (R05046, EC 3.5.4.16). Catalysed by GTP cyclohydrolase IA: folE; GTP cyclohydrolase I: HELPY_0945.
Step 3: 2,5-Diaminopyrimidine nucleoside triphosphate <=> 2,5-Diamino-6-(5'-triphosphoryl-3',4'-trihydroxy-2'-oxopentyl)-amino-4-oxopyrimidine (R05048, EC 3.5.4.16). Catalysed by GTP cyclohydrolase IA: folE; GTP cyclohydrolase I: HELPY_0945.
Step 4: 2,5-Diamino-6-(5'-triphosphoryl-3',4'-trihydroxy-2'-oxopentyl)-amino-4-oxopyrimidine => 7,8-Dihydroneopterin 3'-triphosphate. 7,8-Dihydroneopterin 3'-triphosphate + H2O <=> 2,5-Diamino-6-(5'-triphosphoryl-3',4'-trihydroxy-2'-oxopentyl)-amino-4-oxopyrimidine (R04639, EC 3.5.4.16). Catalysed by GTP cyclohydrolase IA: folE; GTP cyclohydrolase I: HELPY_0945.
Step 5: 7,8-Dihydroneopterin 3'-triphosphate => 6-Carboxy-5,6,7,8-tetrahydropterin. Reaction R09959.
Step 6: 6-Carboxy-5,6,7,8-tetrahydropterin => 7-Carboxy-7-carbaguanine. 6-Carboxy-5,6,7,8-tetrahydropterin <=> 7-Carboxy-7-carbaguanine + Ammonia (R10002, EC 4.3.99.3). Catalysed by 7-carboxy-7-deazaguanine synthase: HELPY_0917.
Step 7: 7-Carboxy-7-carbaguanine => 7-Cyano-7-carbaguanine. Reaction R09978.
Step 8: 7-Cyano-7-carbaguanine => 7-Aminomethyl-7-carbaguanine. 7-Aminomethyl-7-carbaguanine + 2 NADP+ <=> 7-Cyano-7-carbaguanine + 2 NADPH + 2 H+ (R07605, EC 1.7.1.13). Catalysed by 7-cyano-7-deazaguanine reductase: queF (HELPY_1381).

[Molybdenum cofactor biosynthesis, GTP => molybdenum cofactor (module M00880, complete in this genome)]
Step 1: GTP => (8S)-3',8-Cyclo-7,8-dihydroguanosine 5'-triphosphate. GTP + S-Adenosyl-L-methionine + Reduced acceptor <=> (8S)-3',8-Cyclo-7,8-dihydroguanosine 5'-triphosphate + 5'-Deoxyadenosine + L-Methionine + Acceptor (R09394, EC 4.1.99.22). Catalysed by GTP 3',8-cyclase: moaA (HELPY_0596).
Step 2: (8S)-3',8-Cyclo-7,8-dihydroguanosine 5'-triphosphate => Precursor Z. (8S)-3',8-Cyclo-7,8-dihydroguanosine 5'-triphosphate + H2O <=> Precursor Z + Diphosphate (R11372, EC 4.6.1.17). Catalysed by cyclic pyranopterin monophosphate synthase: moaC (HELPY_0562).
Step 3: Precursor Z => Molybdopterin. Precursor Z + 2 Thiocarboxy-[sulfur-carrier protein] <=> Molybdopterin + 2 Sulfur-carrier protein (R09395, EC 2.8.1.12). Catalysed by molybdopterin synthase catalytic subunit: moaE (HELPY_0560).
Step 4: Molybdopterin => Adenylated molybdopterin. ATP + Molybdopterin <=> Diphosphate + Adenylated molybdopterin (R09726, EC 2.7.7.75). Catalysed by molybdopterin adenylyltransferase: mog (HELPY_0561).
Step 5: Adenylated molybdopterin => Molybdoenzyme molybdenum cofactor. Adenylated molybdopterin + Molybdate <=> Molybdoenzyme molybdenum cofactor + AMP + H2O (R09735, EC 2.10.1.1). Catalysed by molybdopterin molybdotransferase: moeA (HELPY_0175).

[Tetrahydrofolate biosynthesis, GTP => THF (module M00126, partly present)]
Step 1: GTP => Formamidopyrimidine nucleoside triphosphate. Reaction R00428 (folE, HELPY_0945), as in step 1 of module M00988.
Step 2: Formamidopyrimidine nucleoside triphosphate => 2,5-Diaminopyrimidine nucleoside triphosphate. Reaction R05046 (folE, HELPY_0945), as in step 2 of module M00988.
Step 3: 2,5-Diaminopyrimidine nucleoside triphosphate => 2,5-Diamino-6-(5'-triphosphoryl-3',4'-trihydroxy-2'-oxopentyl)-amino-4-oxopyrimidine. Reaction R05048 (folE, HELPY_0945), as in step 3 of module M00988.
Step 4: 2,5-Diamino-6-(5'-triphosphoryl-3',4'-trihydroxy-2'-oxopentyl)-amino-4-oxopyrimidine => 7,8-Dihydroneopterin 3'-triphosphate. Reaction R04639 (folE, HELPY_0945), as in step 4 of module M00988.
Step 5: 7,8-Dihydroneopterin 3'-triphosphate => Dihydroneopterin phosphate. Reaction R04638.
Step 6: Dihydroneopterin phosphate => 7,8-Dihydroneopterin. Reaction R04621.
Step 7: 7,8-Dihydroneopterin => 6-(Hydroxymethyl)-7,8-dihydropterin. 7,8-Dihydroneopterin <=> Glycolaldehyde + 6-(Hydroxymethyl)-7,8-dihydropterin (R03504, EC 4.1.2.25). Catalysed by 7,8-dihydroneopterin aldolase/epimerase/oxygenase: folB (HELPY_1483).
Step 8: 6-(Hydroxymethyl)-7,8-dihydropterin => 6-Hydroxymethyl-7,8-dihydropterin diphosphate. ATP + 6-(Hydroxymethyl)-7,8-dihydropterin <=> AMP + 6-Hydroxymethyl-7,8-dihydropterin diphosphate (R03503, EC 2.7.6.3). Catalysed by 2-amino-4-hydroxy-6-hydroxymethyldihydropteridine diphosphokinase: folK (HELPY_0417).
Step 9: From the product of step 7: 6-(Hydroxymethyl)-7,8-dihydropterin => Dihydropteroate. 6-(Hydroxymethyl)-7,8-dihydropterin + 4-Aminobenzoate <=> Dihydropteroate + H2O (R03066, EC 2.5.1.15). Catalysed by dihydropteroate synthase: folP (HELPY_1207).
Step 10: From the product of step 8: 6-Hydroxymethyl-7,8-dihydropterin diphosphate => Dihydropteroate. 6-Hydroxymethyl-7,8-dihydropterin diphosphate + 4-Aminobenzoate <=> Diphosphate + Dihydropteroate (R03067, EC 2.5.1.15). Catalysed by dihydropteroate synthase: folP.
Step 11: Dihydropteroate => Dihydrofolate. ATP + Dihydropteroate + L-Glutamate <=> ADP + Orthophosphate + Dihydrofolate (R02237, EC 6.3.2.12, 6.3.2.17). Catalysed by dihydrofolate synthase / folylpolyglutamate synthase: folC (HELPY_1548).
Step 12: Dihydrofolate <=> Tetrahydrofolate. Reaction R00936 or R00939.

[Further reactions]
  GTP => 2,5-Diamino-6-(5-phospho-D-ribosylamino)pyrimidin-4(3H)-one. GTP + 4 H2O <=> Formate + 2,5-Diamino-6-(5-phospho-D-ribosylamino)pyrimidin-4(3H)-one + 2 Orthophosphate (R00425, EC 3.5.4.25). Catalysed by GTP cyclohydrolase II: ribA (HELPY_0558); 3,4-dihydroxy 2-butanone 4-phosphate synthase / GTP cyclohydrolase II: ribBA (HELPY_0555).
  7,8-Dihydroneopterin => 7,8-Dihydroxanthopterin. 7,8-Dihydroneopterin + Oxygen <=> 7,8-Dihydroxanthopterin + Formate + Glycolaldehyde (R11037, EC 1.13.11.81). Catalysed by 7,8-dihydroneopterin aldolase/epimerase/oxygenase: folB.
  7,8-Dihydroneopterin <=> 7,8-Dihydromonapterin (R11073, EC 5.1.99.8). Catalysed by 7,8-dihydroneopterin aldolase/epimerase/oxygenase: folB.
  Tetrahydrofolate <=> THF-L-glutamate. ATP + Tetrahydrofolate + L-Glutamate <=> ADP + Orthophosphate + THF-L-glutamate (R00942, EC 6.3.2.17). Catalysed by dihydrofolate synthase / folylpolyglutamate synthase: folC.
  Molybdoenzyme molybdenum cofactor => Guanylyl molybdenum cofactor. Molybdoenzyme molybdenum cofactor + GTP <=> Guanylyl molybdenum cofactor + Diphosphate (R11581, EC 2.7.7.77). Catalysed by molybdenum cofactor guanylyltransferase: mobA (HELPY_0595).
  Chorismate => 4-Amino-4-deoxychorismate. Chorismate + L-Glutamine <=> 4-Amino-4-deoxychorismate + L-Glutamate (R01716, EC 2.6.1.85). Catalysed by para-aminobenzoate synthetase / 4-amino-4-deoxychorismate lyase: pabB (HELPY_0299).
  4-Amino-4-deoxychorismate => 4-Aminobenzoate. 4-Amino-4-deoxychorismate <=> 4-Aminobenzoate + Pyruvate (R05553, EC 4.1.3.38). Catalysed by para-aminobenzoate synthetase / 4-amino-4-deoxychorismate lyase: pabB.
  THF-polyglutamate <=> THF-polyglutamate. ATP + THF-polyglutamate(n) + L-Glutamate <=> ADP + Orthophosphate + THF-polyglutamate(n+1) (R04241, EC 6.3.2.17). Catalysed by dihydrofolate synthase / folylpolyglutamate synthase: folC.

[Modules complete in this genome]
  Molybdenum cofactor biosynthesis, GTP => molybdenum cofactor (M00880)
  PreQ1 biosynthesis, GTP => 7-Aminomethyl-7-deazaguanine (M00988)
